Peroxisome - Sinorhizobium meliloti 1021
KEGG pathway sme04146
Organism: Sinorhizobium meliloti 1021 (Prokaryotes > Bacteria > Alphaproteobacteria > Sinorhizobium)
Projected from a reference pathway through KEGG orthologs, so not all of it need apply to this organism.
Class: Cellular Processes > Transport and catabolism

## Genes
fadD (SMc02162): Long-chain-fatty-acid-CoA ligase [K01897; EC 6.2.1.3]
SMc02903: Probable mutT/nudix family protein [K03426; EC 3.6.1.22]
SMa0151: hypothetical protein [K01578; EC 4.1.1.9]
SMa1495: Aminotransferase [K00830; EC 2.6.1.44, 2.6.1.45, 2.6.1.51]
sgaA (SMa2139): SgaA serine-glyoxylate aminotransferase (SGAT) [K00830; EC 2.6.1.44, 2.6.1.45, 2.6.1.51]
icd (SMc00480): Probable isocitrate dehydrogenase [NADP] protein [K00031; EC 1.1.1.42]
hmgL (SM_b21125): probable hydroxymethylglutaryl-CoA lyase protein [K01640; EC 4.1.3.4]
katC (SM_b20007): KatC [K03781; EC 1.11.1.6]
katA (SMc00819): Catalase [K03781; EC 1.11.1.6]
sodC (SMc02597): Putative superoxide dismutase CU-ZN precursor (bacteriocuprein) transmembrane protein [K04565; EC 1.15.1.1]
sodB (SMc00043): Probable superoxide dismutase FE protein [K04564; EC 1.15.1.1]
